A KEGG organism pathway
Organism: Actinoplanes sp. N902-109 (Prokaryotes > Bacteria > Actinomycetota > Actinoplanes)
The steps and any description are KEGG's general ones. This genome's genes are matched to them by orthology.

Genes:
L083_2081: anthranilate synthase component I [K01657; EC 4.1.3.27]
L083_0828: phospho-2-dehydro-3-deoxyheptonate aldolase [K01626; EC 2.5.1.54]
aroG (L083_2887): phospho-2-dehydro-3-deoxyheptonate aldolase [K01626; EC 2.5.1.54]
L083_1939: phospho-2-dehydro-3-deoxyheptonate aldolase [K01626; EC 2.5.1.54]
aroF (L083_5705): 3-deoxy-7-phosphoheptulonate synthase [K01626; EC 2.5.1.54]
L083_2374: chorismate binding-like protein [K13063; EC 2.6.1.86]
phzE (L083_5379): putative anthranilate synthase [K13063; EC 2.6.1.86]
L083_7616: phenazine biosynthesis protein PhzF family [K06998; EC 5.3.3.17]
L083_3921: winged helix family two-component system transcriptional regulator [K07667]
L083_3150: response regulator [K07667]
L083_6800: response regulator receiver protein [K07667]
L083_3749: extracellular solute-binding protein family 1 [K02055]
L083_3752: ABC-type spermidine/putrescine transport system, permease component II [K02053]
L083_3751: carbohydrate ABC transporter membrane protein [K02054]
L083_3750: ABC-type spermidine/putrescine transport system, ATPase component [K02052]
L083_2108: extracellular ligand-binding receptor [K01999]
L083_3164: extracellular ligand-binding receptor [K01999]
L083_0974: extracellular ligand-binding receptor [K01999]
ilvJ (L083_7390): extracellular ligand-binding receptor [K01999]
L083_2109: inner-membrane translocator [K01997]
L083_3162: branched-chain amino acid ABC transporter permease [K01997]
L083_7388: inner-membrane translocator [K01997]
L083_3161: inner-membrane translocator [K01998]
livM (L083_2110): inner-membrane translocator [K01998]
L083_7389: inner-membrane translocator [K01998]
L083_2111: ABC transporter-like protein [K01995]
L083_3165: branched-chain amino acid ABC transporter ATPase [K01995]
L083_7386: ABC transporter-like protein [K01995]
L083_3163: branched-chain amino acid ABC transporter ATPase [K01996]
livF (L083_2112): ABC transporter [K01996]
L083_7387: ABC transporter-like protein [K01996]
L083_6939: beta-lactamase domain protein [K13075; EC 3.1.1.81]
L083_8055: hypothetical protein [K13075; EC 3.1.1.81]
pel (L083_3725): pectate lyase [K01728; EC 4.2.2.2]
L083_5487: Pectate lyase/Amb allergen [K01728; EC 4.2.2.2]
L083_5627: ribosomal protein L18 [K01728; EC 4.2.2.2]
L083_3335: fibronectin type III domain-containing protein [K20276]
L083_2248: Putative membrane protein [K20276]
L083_4460: Putative membrane protein [K20276]
L083_2052: amp-dependent synthetase and ligase [K01897; EC 6.2.1.3]
yhfL (L083_5036): Long-chain-fatty-acid--CoA ligase [K01897; EC 6.2.1.3]
L083_5643: acyl-CoA synthetase [K01897; EC 6.2.1.3]
L083_7405: amp-dependent synthetase and ligase [K01897; EC 6.2.1.3]
L083_7651: amp-dependent synthetase and ligase [K01897; EC 6.2.1.3]
L083_5432: transcriptional regulator [K10914]
hlyX (L083_7903): Crp/Fnr family transcriptional regulator [K10914]
L083_1933: crp/Fnr family transcriptional regulator [K10914]
L083_3465: Crp/Fnr family transcriptional regulator [K10914]
L083_5371: transcriptional regulator [K10914]
L083_5258: Crp/Fnr family transcriptional regulator [K10914]
L083_5388: secreted beta-mannosidase [K01218; EC 3.2.1.78]
ribA (L083_1829): GTP cyclohydrolase II [K01497; EC 3.5.4.25]
L083_4404: GTP cyclohydrolase II [K01497; EC 3.5.4.25]
L083_5910: riboflavin biosynthesis protein ribd [K11752; EC 3.5.4.26, 1.1.1.193]
L083_7445: hypothetical protein [K09936]
L083_1035: family 5 extracellular solute-binding protein [K15580]
dppB (L083_1036): binding-protein-dependent transport systems inner membrane component [K15581]
dppC (L083_1037): binding-protein-dependent transport systems inner membrane component [K15582]
L083_1038: peptide ABC transporter ATPase [K15583]
L083_1039: oligopeptide/dipeptide ABC transporter, ATPase subunit [K10823]
L083_4081: family 5 extracellular solute-binding protein [K02035]
L083_3316: extracellular solute-binding protein family 5 protein [K02035]
L083_5514: extracellular solute-binding protein [K02035]
L083_6228: family 5 extracellular solute-binding protein [K02035]
L083_7938: oligopeptide-binding lipoprotein [K02035]
appA (L083_4685): extracellular solute-binding protein family 5 [K02035]
L083_2741: ABC transporter, substrate-binding protein, family 5 [K02035]
ddpB (L083_4080): binding-protein-dependent transporter inner membrane component [K02033]
L083_3318: binding-protein-dependent transport systems inner membrane component [K02033]
L083_2744: binding-protein-dependent transport systems inner membrane component [K02033]
L083_5515: binding-protein-dependent transport system inner membrane component [K02033]
L083_6230: binding-protein-dependent transporters inner membrane component [K02033]
L083_7937: oligopeptide transport system integral membrane protein [K02033]
L083_4687: binding-protein-dependent transporters inner membrane component [K02033]
L083_4079: binding-protein-dependent transporter inner membrane component [K02034]
L083_2743: binding-protein-dependent transport systems inner membrane component [K02034]
L083_5516: binding-protein-dependent transport systems inner membrane component [K02034]
L083_6231: binding-protein-dependent transport systems inner membrane component [K02034]
L083_7939: dipeptide transporter (ABC superfamily, membrane) [K02034]
appC (L083_4686): binding-protein-dependent transporters inner membrane component [K02034]
L083_3319: peptide ABC transporter ATPase [K02031]
appF (L083_7936): putative peptide ABC transporter ATP-binding protein [K02031]
L083_4078: peptide ABC transporter [K02031]
L083_5517: hypothetical protein [K02031]
L083_6232: peptide ABC transporter ATPase [K02031]
L083_4688: ABC transporter ATP-binding protein [K02031]
L083_2742: oligopeptide ABC transporter ATP-binding protein [K02031]
L083_3321: peptide ABC transporter ATPase [K02032]
oppD (L083_6229): peptide ABC transporter ATPase [K02032]
L083_7935: putative peptide ABC transporter ATP-binding protein [K02032]
L083_3569: 60 kDa inner membrane insertion protein [K03217]
L083_8209: membrane protein insertase, YidC/Oxa1 family [K03217]
L083_0910: preprotein translocase subunit SecE [K03073]
L083_2151: preprotein translocase subunit SecG [K03075]
secY (L083_0944): preprotein translocase subunit SecY [K03076]
L083_6065: preprotein translocase subunit YajC [K03210]
secA (L083_1180): preprotein translocase subunit SecA [K03070; EC 7.4.2.8]
L083_5149: SecA DEAD domain-containing protein [K03070; EC 7.4.2.8]
ftsY (L083_6893): signal recognition particle-docking protein FtsY [K03110]
ffh (L083_6880): signal recognition particle protein [K03106; EC 3.6.5.4]
plcN (L083_0276): phospholipase C, phosphocholine-specific [K01114; EC 3.1.4.3]

This pathway is Quorum sensing - Actinoplanes sp. N902-109.
KEGG pathway actn02024
Class: Cellular Processes > Cellular community - prokaryotes
